# Sesquiterpenoid and triterpenoid biosynthesis - Azospirillum sp. TSA2s
KEGG pathway azp00909
Organism: Azospirillum sp. TSA2s (Prokaryotes > Bacteria > Alphaproteobacteria > Azospirillum)
Projected from a reference pathway through KEGG orthologs, so not all of it need apply to this organism.
Only part of this genome's gene assignments is listed here.
Class: Metabolism > Metabolism of terpenoids and polyketides

[Reactions]
* Squalene <=> Diploptene (R07322, EC 5.4.99.17). Catalysed by squalene-hopene/tetraprenyl-beta-curcumene cyclase: shc (E6C67_16100).
* Squalene => Diplopterol. Squalene + H2O <=> Diplopterol (R07323, EC 4.2.1.129). Catalysed by squalene-hopene/tetraprenyl-beta-curcumene cyclase: shc.
